EColiCore2 (ECC2) (klamt-lab/CommModelPy): Reactions with no subsystem (part 4 of 4)
Organism: an organism or community that the file does not name
936 reactions.

- H2O + IMP + Nicotinamideadeninedinucleotide → H+ + Nicotinamideadeninedinucleotide-reduced + Xanthosine5#-phosphate in the internal_Species. IMPD, no gene assigned.
- 2 H+ + 5,10-Methylenetetrahydrofolate + Nicotinamideadeninedinucleotide-reduced → 5-Methyltetrahydrofolate + Nicotinamideadeninedinucleotide in the internal_Species. MTHFR2, no gene assigned.
- 3-Carboxy-2-hydroxy-4-methylpentanoate + Nicotinamideadeninedinucleotide → 3-Carboxy-4-methyl-2-oxopentanoate + H+ + Nicotinamideadeninedinucleotide-reduced in the internal_Species. IPMD, no gene assigned.
- 3-Carboxy-4-methyl-2-oxopentanoate + H+ → 4-Methyl-2-oxopentanoate + CO2 in the internal_Species. OMCDC, no gene assigned.
- 4-Methyl-2-oxopentanoate + L-Glutamate → 2-Oxoglutarate + L-Leucine in the internal_Species. LEUTAi, no gene assigned.
- 2-Oxoglutarate + N-Succinyl-LL-2,6-diaminoheptanedioate ⇌ N-Succinyl-2-L-amino-6-oxoheptanedioate + L-Glutamate in the internal_Species. SDPTA, no gene assigned.
- 3-(Imidazol-4-yl)-2-oxopropylphosphate + L-Glutamate → 2-Oxoglutarate + L-Histidinolphosphate in the internal_Species. HSTPT, no gene assigned.
- 2-Oxoglutarate + L-Tyrosine ⇌ 3-(4-Hydroxyphenyl)pyruvate + L-Glutamate in the internal_Species. TYRTA, no gene assigned.
- 3-Phosphohydroxypyruvate + L-Glutamate → O-Phospho-L-serine + 2-Oxoglutarate in the internal_Species. PSERT, no gene assigned.
- 2-Oxoglutarate + L-Valine ⇌ 3-Methyl-2-oxobutanoate + L-Glutamate in the internal_Species. VALTA, no gene assigned.
- 3-Methyl-2-oxobutanoate + Acetyl-CoA + H2O → 3-Carboxy-3-hydroxy-4-methylpentanoate + CoenzymeA + H+ in the internal_Species. IPPS, no gene assigned.
- 2-Isopropylmaleate + H2O ⇌ 3-Carboxy-3-hydroxy-4-methylpentanoate in the internal_Species. IPPMIb, no gene assigned.
- CoenzymeA + Nicotinamideadeninedinucleotide + Pyruvate → Acetyl-CoA + CO2 + Nicotinamideadeninedinucleotide-reduced in the internal_Species. PDH, no gene assigned.
- Bicarbonate + Acetyl-CoA + ATP → Malonyl-CoA + ADP + H+ + Phosphate in the internal_Species. ACCOAC, no gene assigned.
- S-Adenosyl-L-methionine + Malonyl-CoA → malonyl-CoAmethylester + S-Adenosyl-L-homocysteine in the internal_Species. MALCOAMT, no gene assigned.
- H+ + Malonyl-[acyl-carrierprotein] + malonyl-CoAmethylester → CO2 + CoenzymeA + 3-Oxo-glutaryl-[acyl-carrierprotein]methylester in the internal_Species. OGMEACPS, no gene assigned.
- CoenzymeA + Pyruvate → Acetyl-CoA + Formate in the internal_Species. PFL, no gene assigned.
- Acetyl-CoA + H2O + Oxaloacetate → Citrate + CoenzymeA + H+ in the internal_Species. CS, no gene assigned.
- Citrate ⇌ cis-Aconitate + H2O in the internal_Species. ACONTa, no gene assigned.
- cis-Aconitate + H2O ⇌ Isocitrate in the internal_Species. ACONTb, no gene assigned.
- Isocitrate → Glyoxylate + Succinate in the internal_Species. ICL, no gene assigned.
- Acetyl-CoA + Glyoxylate + H2O → CoenzymeA + H+ + L-Malate in the internal_Species. MALS, no gene assigned.
- Acetyl-CoA + L-Serine ⇌ O-Acetyl-L-serine + CoenzymeA in the internal_Species. SERAT, no gene assigned.
- O-Acetyl-L-serine + Hydrogensulfide → Acetate + L-Cysteine + H+ in the internal_Species. CYSS, no gene assigned.
- Acetate (ac_p_ecoli2) + H+ (h_p_ecoli2) ⇌ Acetate (ac_c_ecoli2) + H+ (h_c_ecoli2) in the internal_Species. ACt2rpp, no gene assigned.
- D-4#-Phosphopantothenate + CTP + L-Cysteine → N-((R)-4-Phosphopantothenoyl)-L-cysteine + CMP + H+ + Diphosphate in the internal_Species. PPNCL2, no gene assigned.
- N-((R)-4-Phosphopantothenoyl)-L-cysteine + H+ → Pantetheine4#-phosphate + CO2 in the internal_Species. PPCDC, no gene assigned.
- ATP + H+ + Pantetheine4#-phosphate → Dephospho-CoA + Diphosphate in the internal_Species. PTPATi, no gene assigned.
- Dephospho-CoA + ATP → ADP + CoenzymeA + H+ in the internal_Species. DPCOAK, no gene assigned.
- L-Cysteine + O-Succinyl-L-homoserine → L-Cystathionine + H+ + Succinate in the internal_Species. SHSL1, no gene assigned.
- L-Cystathionine + H2O → L-Homocysteine + Ammonium + Pyruvate in the internal_Species. CYSTL, no gene assigned.
- H+ + 2 Pyruvate → (S)-2-Acetolactate + CO2 in the internal_Species. ACLS, no gene assigned.
- (R)-2,3-Dihydroxy-3-methylbutanoate + Nicotinamideadeninedinucleotidephosphate ⇌ (S)-2-Acetolactate + H+ + Nicotinamideadeninedinucleotidephosphate-reduced in the internal_Species. KARA1, no gene assigned.
- 2-Dehydropantoate + H+ + Nicotinamideadeninedinucleotidephosphate-reduced → (R)-Pantoate + Nicotinamideadeninedinucleotidephosphate in the internal_Species. DPR, no gene assigned.
- 6-Phospho-D-gluconate + Nicotinamideadeninedinucleotidephosphate → CO2 + Nicotinamideadeninedinucleotidephosphate-reduced + D-Ribulose5-phosphate in the internal_Species. GND, no gene assigned.
- Enoylglutaryl-[acyl-carrierprotein]methylester + H+ + Nicotinamideadeninedinucleotidephosphate-reduced → Glutaryl-[acyl-carrierprotein]methylester + Nicotinamideadeninedinucleotidephosphate in the internal_Species. EGMEACPR, no gene assigned.
- Glutaryl-[acyl-carrierprotein]methylester + H+ + Malonyl-[acyl-carrierprotein] → acylcarrierprotein + CO2 + 3-Oxo-pimeloyl-[acyl-carrierprotein]methylester in the internal_Species. OPMEACPS, no gene assigned.
- UDP-N-acetyl-D-glucosamine + (R)-3-Hydroxytetradecanoyl-[acyl-carrierprotein] ⇌ UDP-3-O-(3-hydroxytetradecanoyl)-N-acetylglucosamine + acylcarrierprotein in the internal_Species. UAGAAT, no gene assigned.
- H2O + UDP-3-O-(3-hydroxytetradecanoyl)-N-acetylglucosamine → Acetate + UDP-3-O-(3-hydroxytetradecanoyl)-D-glucosamine in the internal_Species. UHGADA, no gene assigned.
- 3-Oxo-pimeloyl-[acyl-carrierprotein]methylester + H+ + Nicotinamideadeninedinucleotidephosphate-reduced → 3-Hydroxypimeloyl-[acyl-carrierprotein]methylester + Nicotinamideadeninedinucleotidephosphate in the internal_Species. OPMEACPR, no gene assigned.
- 3-Hydroxypimeloyl-[acyl-carrierprotein]methylester → Enoylpimeloyl-[acyl-carrierprotein]methylester + H2O in the internal_Species. OPMEACPD, no gene assigned.
- Enoylpimeloyl-[acyl-carrierprotein]methylester + H+ + Nicotinamideadeninedinucleotidephosphate-reduced → Pimeloyl-[acyl-carrierprotein]methylester + Nicotinamideadeninedinucleotidephosphate in the internal_Species. EPMEACPR, no gene assigned.
- Oxidizedglutathione + H+ + Nicotinamideadeninedinucleotidephosphate-reduced ⇌ 2 Reducedglutathione + Nicotinamideadeninedinucleotidephosphate in the internal_Species. GTHOr, no gene assigned.
- glutaredoxin(oxidized) + 2 Reducedglutathione → glutaredoxin(reduced) + Oxidizedglutathione in the internal_Species. GRXR, no gene assigned.
- glutaredoxin(reduced) + 3#-Phosphoadenylylsulfate → Sulfite + glutaredoxin(oxidized) + 2 H+ + Adenosine3#,5#-bisphosphate in the internal_Species. PAPSR2, no gene assigned.
- Adenosine3#,5#-bisphosphate + H2O → AMP + Phosphate in the internal_Species. BPNT, no gene assigned.
- 5 H+ + 3 Nicotinamideadeninedinucleotidephosphate-reduced + Sulfite → 3 H2O + Hydrogensulfide + 3 Nicotinamideadeninedinucleotidephosphate in the internal_Species. SULRi, no gene assigned.
- L-Homoserine + Nicotinamideadeninedinucleotidephosphate ⇌ L-Aspartate4-semialdehyde + H+ + Nicotinamideadeninedinucleotidephosphate-reduced in the internal_Species. HSDy, no gene assigned.
- L-Aspartate4-semialdehyde + Pyruvate → 2,3-Dihydrodipicolinate + H+ + 2 H2O in the internal_Species. DHDPS, no gene assigned.
- 5,10-Methylenetetrahydrofolate + Nicotinamideadeninedinucleotidephosphate ⇌ 5,10-Methenyltetrahydrofolate + Nicotinamideadeninedinucleotidephosphate-reduced in the internal_Species. MTHFD, no gene assigned.
- 5,10-Methenyltetrahydrofolate + H2O ⇌ 10-Formyltetrahydrofolate + H+ in the internal_Species. MTHFC, no gene assigned.
- Nicotinamideadeninedinucleotide + Nicotinamideadeninedinucleotidephosphate-reduced → Nicotinamideadeninedinucleotide-reduced + Nicotinamideadeninedinucleotidephosphate in the internal_Species. NADTRHD, no gene assigned.
- 4 H+ + Nicotinamideadeninedinucleotide-reduced + Ubiquinone-8 ⇌ Nicotinamideadeninedinucleotide + Ubiquinol-8 + 3 H+ in the internal_Species. NADH16pp, no gene assigned.
- L-Malate + Nicotinamideadeninedinucleotide → CO2 + Nicotinamideadeninedinucleotide-reduced + Pyruvate in the internal_Species. ME1, no gene assigned.
- 4 H+ + Menaquinone8 + Nicotinamideadeninedinucleotide-reduced → Menaquinol8 + Nicotinamideadeninedinucleotide + 3 H+ in the internal_Species. NADH17pp, no gene assigned.
- Menaquinol8 + Fumarate → Menaquinone8 + Succinate in the internal_Species. FRD2, no gene assigned.
- ATP + Nicotinamideadeninedinucleotide → ADP + H+ + Nicotinamideadeninedinucleotidephosphate in the internal_Species. NADK, no gene assigned.
- L-Malate + Nicotinamideadeninedinucleotidephosphate → CO2 + Nicotinamideadeninedinucleotidephosphate-reduced + Pyruvate in the internal_Species. ME2, no gene assigned.
- 3-Oxo-glutaryl-[acyl-carrierprotein]methylester + H+ + Nicotinamideadeninedinucleotidephosphate-reduced → 3-Hydroxyglutaryl-[acyl-carrierprotein]methylester + Nicotinamideadeninedinucleotidephosphate in the internal_Species. OGMEACPR, no gene assigned.
- 3-Hydroxyglutaryl-[acyl-carrierprotein]methylester → Enoylglutaryl-[acyl-carrierprotein]methylester + H2O in the internal_Species. OGMEACPD, no gene assigned.
- Nicotinamideadeninedinucleotide-reduced + Nicotinamideadeninedinucleotidephosphate + 2 H+ → 2 H+ + Nicotinamideadeninedinucleotide + Nicotinamideadeninedinucleotidephosphate-reduced in the internal_Species. THD2pp, no gene assigned.
- Pyridoxine5#-phosphate + Nicotinamideadeninedinucleotide → H+ + Nicotinamideadeninedinucleotide-reduced + Pyridoxal5#-phosphate in the internal_Species. PDX5PO2, no gene assigned.
- 2-Hydroxy-3-oxopropanoate + H+ + Nicotinamideadeninedinucleotide-reduced ⇌ (R)-Glycerate + Nicotinamideadeninedinucleotide in the internal_Species. TRSARr, no gene assigned.
- (R)-Glycerate + ATP → 3-Phospho-D-glycerate + ADP + H+ in the internal_Species. GLYCK, no gene assigned.
- 3-Phospho-D-glycerate + Nicotinamideadeninedinucleotide → 3-Phosphohydroxypyruvate + H+ + Nicotinamideadeninedinucleotide-reduced in the internal_Species. PGCD, no gene assigned.
- D-Glycerate2-phosphate ⇌ 3-Phospho-D-glycerate in the internal_Species. PGM, no gene assigned.
- 1-deoxy-D-xylulose5-phosphate + Nicotinamideadeninedinucleotide + O-Phospho-4-hydroxy-L-threonine → CO2 + H+ + 2 H2O + Nicotinamideadeninedinucleotide-reduced + Pyridoxine5#-phosphate + Phosphate in the internal_Species. PDX5PS, no gene assigned.
- Nicotinamideadeninedinucleotide + Prephenate → 3-(4-Hydroxyphenyl)pyruvate + CO2 + Nicotinamideadeninedinucleotide-reduced in the internal_Species. PPND, no gene assigned.
- dihydrosirohydrochlorin + Nicotinamideadeninedinucleotide → sirohydrochlorin + H+ + Nicotinamideadeninedinucleotide-reduced in the internal_Species. SHCHD2, no gene assigned.
- Fe2+ + sirohydrochlorin → 3 H+ + Siroheme in the internal_Species. SHCHF, no gene assigned.
- dehydroglycine + ATP + 1-deoxy-D-xylulose5-phosphate + H+ + IscSwithboundsulfur + Nicotinamideadeninedinucleotidephosphate-reduced → 4-Methyl-5-(2-phosphoethyl)-thiazole + AMP + CO2 + 2 H2O + IscSsulfuracceptorprotein + Nicotinamideadeninedinucleotidephosphate + Diphosphate in the internal_Species. THZPSN3, no gene assigned.
- S-Adenosyl-L-methionine + Nicotinamideadeninedinucleotidephosphate-reduced + L-Tyrosine → p-Cresol + 5#-Deoxyadenosine + dehydroglycine + H+ + L-Methionine + Nicotinamideadeninedinucleotidephosphate in the internal_Species. TYRL, no gene assigned.
- H+ + Nicotinamideadeninedinucleotidephosphate-reduced + UDP-N-acetyl-3-O-(1-carboxyvinyl)-D-glucosamine → Nicotinamideadeninedinucleotidephosphate + UDP-N-acetylmuramate in the internal_Species. UAPGR, no gene assigned.
- UDP-N-acetylmuramate + L-Alanine + ATP → ADP + H+ + Phosphate + UDP-N-acetylmuramoyl-L-alanine in the internal_Species. UAMAS, no gene assigned.
- UDP-N-acetylmuramoyl-L-alanine + ATP + D-Glutamate → ADP + H+ + Phosphate + UDP-N-acetylmuramoyl-L-alanyl-D-glutamate in the internal_Species. UAMAGS, no gene assigned.
- UDP-N-acetylmuramoyl-L-alanyl-D-glutamate + meso-2,6-Diaminoheptanedioate + ATP → UDP-N-acetylmuramoyl-L-alanyl-D-gamma-glutamyl-meso-2,6-diaminopimelate + ADP + H+ + Phosphate in the internal_Species. UAAGDS, no gene assigned.
- H2O + Pyruvate + Ubiquinone-8 → Acetate + CO2 + Ubiquinol-8 in the internal_Species. POX, no gene assigned.
- ATP + H2O + Pyruvate → AMP + 2 H+ + Phosphoenolpyruvate + Phosphate in the internal_Species. PPS, no gene assigned.
- D-Glycerate2-phosphate ⇌ H2O + Phosphoenolpyruvate in the internal_Species. ENO, no gene assigned.
- D-Glucose + Phosphoenolpyruvate → D-Glucose6-phosphate + Pyruvate in the internal_Species. GLCptspp, no gene assigned.
- D-Glucose6-phosphate ⇌ D-Fructose6-phosphate in the internal_Species. PGI, no gene assigned.
- ATP + D-Fructose6-phosphate → ADP + D-Fructose1,6-bisphosphate + H+ in the internal_Species. PFK, no gene assigned.
- D-Fructose1,6-bisphosphate + H2O → D-Fructose6-phosphate + Phosphate in the internal_Species. FBP, no gene assigned.
- H2O + L-Tryptophan ⇌ Indole + Ammonium + Pyruvate in the internal_Species. TRPAS2, no gene assigned.
- 3-Methyl-2-oxobutanoate + L-Alanine ⇌ Pyruvate + L-Valine in the internal_Species. VPAMTr, no gene assigned.
- D-Arabinose5-phosphate + H2O + Phosphoenolpyruvate → 3-Deoxy-D-manno-octulosonate8-phosphate + Phosphate in the internal_Species. KDOPS, no gene assigned.
- 3-Deoxy-D-manno-octulosonate8-phosphate + H2O → 3-Deoxy-D-manno-2-octulosonate + Phosphate in the internal_Species. KDOPP, no gene assigned.
- 3-Deoxy-D-manno-2-octulosonate + CTP → CMP-3-deoxy-D-manno-octulosonate + Diphosphate in the internal_Species. KDOCT2, no gene assigned.
- 2,3,2#3#-Tetrakis(beta-hydroxymyristoyl)-D-glucosaminyl-1,6-beta-D-glucosamine1,4#-bisphosphate + CMP-3-deoxy-D-manno-octulosonate → KDO-lipidIV(A) + CMP + H+ in the internal_Species. MOAT, no gene assigned.
- CMP-3-deoxy-D-manno-octulosonate + KDO-lipidIV(A) → CMP + H+ + KDO(2)-lipidIV(A) in the internal_Species. MOAT2, no gene assigned.
- KDO(2)-lipidIV(A) + ATP + H2O → KDO(2)-lipidIV(A) + ADP + H+ + Phosphate in the internal_Species. K2L4Aabcpp, no gene assigned.
- ATP + H2O + KDO(2)-lipidIV(A) → ADP + H+ + Phosphate + KDO(2)-lipidIV(A) in the internal_Species. K2L4Aabctex, no gene assigned.
- CO2 + H2O + Phosphoenolpyruvate → H+ + Oxaloacetate + Phosphate in the internal_Species. PPC, no gene assigned.
- ATP + Oxaloacetate → ADP + CO2 + Phosphoenolpyruvate in the internal_Species. PPCK, no gene assigned.
- Shikimate5-phosphate + Phosphoenolpyruvate ⇌ 5-O-(1-Carboxyvinyl)-3-phosphoshikimate + Phosphate in the internal_Species. PSCVT, no gene assigned.
- 5-O-(1-Carboxyvinyl)-3-phosphoshikimate → chorismate + Phosphate in the internal_Species. CHORS, no gene assigned.
- chorismate + L-Glutamine → Anthranilate + L-Glutamate + H+ + Pyruvate in the internal_Species. ANS, no gene assigned.
- chorismate → Prephenate in the internal_Species. CHORM, no gene assigned.
- H+ + Prephenate → CO2 + H2O + Phenylpyruvate in the internal_Species. PPNDH, no gene assigned.
- chorismate → 4-Hydroxybenzoate + Pyruvate in the internal_Species. CHRPL, no gene assigned.
- ADP + H+ + Phosphoenolpyruvate → ATP + Pyruvate in the internal_Species. PYK, no gene assigned.
- Phosphoenolpyruvate + UDP-N-acetyl-D-glucosamine → UDP-N-acetyl-3-O-(1-carboxyvinyl)-D-glucosamine + Phosphate in the internal_Species. UAGCVT, no gene assigned.
- H2O + Pimeloyl-[acyl-carrierprotein]methylester → Methanol + Pimeloyl-[acyl-carrierprotein] in the internal_Species. PMEACPE, no gene assigned.
- Methanol (meoh_p_ecoli2) ⇌ Methanol (meoh_c_ecoli2) in the internal_Species. MEOHtrpp, no gene assigned.
- Pimeloyl-[acyl-carrierprotein] + L-Alanine → 8-Amino-7-oxononanoate + acylcarrierprotein + CO2 in the internal_Species. AOXSr2, no gene assigned.
- D-Ribulose5-phosphate ⇌ D-Arabinose5-phosphate in the internal_Species. A5PISO, no gene assigned.
- D-Ribulose5-phosphate → 3,4-dihydroxy-2-butanone4-phosphate + H+ + forBIO c in the internal_Species. DB4PS, no gene assigned.
- D-Ribulose5-phosphate ⇌ D-Xylulose5-phosphate in the internal_Species. RPE, no gene assigned.
- alpha-D-Ribose5-phosphate ⇌ D-Ribulose5-phosphate in the internal_Species. RPI, no gene assigned.
- beta-Alanine + ATP + (R)-Pantoate → (R)-Pantothenate + AMP + H+ + Diphosphate in the internal_Species. PANTS, no gene assigned.
- ATP + (R)-Pantothenate → D-4#-Phosphopantothenate + ADP + H+ in the internal_Species. PNTK, no gene assigned.
- Fumarate + H2O ⇌ L-Malate in the internal_Species. FUM, no gene assigned.
- D-Glucosamine1-phosphate + Acetyl-CoA → N-Acetyl-D-glucosamine1-phosphate + CoenzymeA + H+ in the internal_Species. G1PACT, no gene assigned.
- N-Acetyl-D-glucosamine1-phosphate + H+ + UTP → Diphosphate + UDP-N-acetyl-D-glucosamine in the internal_Species. UAGDP, no gene assigned.
- Formate + H+ → H2 + CO2 in the internal_Species. FHL, no gene assigned.
- H2 (h2_p_ecoli2) ⇌ H2 (h2_c_ecoli2) in the internal_Species. H2tpp, no gene assigned.
- Formate (for_c_ecoli2) → Formate (for_p_ecoli2) in the internal_Species. FORtppi, no gene assigned.
- Formate (for_e_ecoli2) ⇌ Formate (for_p_ecoli2) in the internal_Species. FORtex, no gene assigned.
- 3-Methyl-2-oxobutanoate + H2O + 5,10-Methylenetetrahydrofolate → 2-Dehydropantoate + 5,6,7,8-Tetrahydrofolate in the internal_Species. MOHMT, no gene assigned.
- H2O + O-Phospho-L-serine → Phosphate + L-Serine in the internal_Species. PSP L, no gene assigned.
- CDP-1,2-dihexadecanoylglycerol + L-Serine → CMP + H+ + phosphatidylserine(dihexadecanoyl,n-C16:0) in the internal_Species. PSSA160, no gene assigned.
- phosphatidylserine(dihexadecanoyl,n-C16:0) + H+ → CO2 + phosphatidylethanolamine(dihexadecanoyl,n-C16:0) in the internal_Species. PSD160, no gene assigned.
- ATP + H2O + phosphatidylethanolamine(dihexadecanoyl,n-C16:0) → ADP + H+ + Phosphate + phosphatidylethanolamine(dihexadecanoyl,n-C16:0) in the internal_Species. PE160abcpp, no gene assigned.
- CDP-1,2-dihexadec-9-enoylglycerol + L-Serine → CMP + H+ + phosphatidylserine(dihexadec-9-enoyl,n-C16:1) in the internal_Species. PSSA161, no gene assigned.
- phosphatidylserine(dihexadec-9-enoyl,n-C16:1) + H+ → CO2 + phosphatidylethanolamine(dihexadec-9enoyl,n-C16:1) in the internal_Species. PSD161, no gene assigned.
- ATP + H2O + phosphatidylethanolamine(dihexadec-9enoyl,n-C16:1) → ADP + H+ + Phosphate + phosphatidylethanolamine(dihexadec-9enoyl,n-C16:1) in the internal_Species. PE161abcpp, no gene assigned.
- L-Histidinolphosphate + H2O → L-Histidinol + Phosphate in the internal_Species. HISTP, no gene assigned.
- Xanthosine5#-phosphate + ATP + L-Glutamine + H2O → AMP + L-Glutamate + GMP + 2 H+ + Diphosphate in the internal_Species. GMPS2, no gene assigned.
- GMP + ATP ⇌ ADP + GDP in the internal_Species. GK1, no gene assigned.
- Farnesyldiphosphate + 8 Isopentenyldiphosphate → 8 Diphosphate + Undecaprenyldiphosphate in the internal_Species. UDCPDPS, no gene assigned.
- Isopentenyldiphosphate ⇌ Dimethylallyldiphosphate in the internal_Species. IPDDI, no gene assigned.
- H2O + Succinyl-CoA + 2,3,4,5-Tetrahydrodipicolinate → CoenzymeA + N-Succinyl-2-L-amino-6-oxoheptanedioate in the internal_Species. THDPS, no gene assigned.
- 4 H+ + UroporphyrinogenIII → 4 CO2 + CoproporphyrinogenIII in the internal_Species. UPPDC1, no gene assigned.
- L-Proline (pro__L_p_ecoli2) + H+ (h_p_ecoli2) ⇌ H+ (h_c_ecoli2) + L-Proline (pro__L_c_ecoli2) in the internal_Species. PROt2rpp, no gene assigned.
- ATP + L-Glutamine + H2O + UTP → ADP + CTP + L-Glutamate + 2 H+ + Phosphate in the internal_Species. CTPS2, no gene assigned.
- CTP + H+ + 1,2-dihexadecanoyl-sn-glycerol3-phosphate → CDP-1,2-dihexadecanoylglycerol + Diphosphate in the internal_Species. DASYN160, no gene assigned.
- CTP + H+ + 1,2-dihexadec-9-enoyl-sn-glycerol3-phosphate → CDP-1,2-dihexadec-9-enoylglycerol + Diphosphate in the internal_Species. DASYN161, no gene assigned.
- ATP + CDP ⇌ ADP + CTP in the internal_Species. NDPK3, no gene assigned.
- L-Glutamine + H2O + 5-Phospho-alpha-D-ribose1-diphosphate → 5-Phospho-beta-D-ribosylamine + L-Glutamate + Diphosphate in the internal_Species. GLUPRT, no gene assigned.
- 5-[(5-phospho-1-deoxyribulos-1-ylamino)methylideneamino]-1-(5-phosphoribosyl)imidazole-4-carboxamide + L-Glutamine → D-erythro-1-(Imidazol-4-yl)glycerol3-phosphate + 5-Amino-1-(5-Phospho-D-ribosyl)imidazole-4-carboxamide + L-Glutamate + H+ in the internal_Species. IG3PS, no gene assigned.
- D-erythro-1-(Imidazol-4-yl)glycerol3-phosphate → H2O + 3-(Imidazol-4-yl)-2-oxopropylphosphate in the internal_Species. IGPDH, no gene assigned.
- dUMP + 5,10-Methylenetetrahydrofolate → 7,8-Dihydrofolate + dTMP in the internal_Species. TMDS, no gene assigned.
- dTMP + ATP ⇌ dTDP + ADP in the internal_Species. DTMPK, no gene assigned.
- ATP + dTDP ⇌ ADP + dTTP in the internal_Species. NDPK4, no gene assigned.
- Dihydroxyacetonephosphate ⇌ Glyceraldehyde3-phosphate in the internal_Species. TPI, no gene assigned.
- ATP + Shikimate → ADP + H+ + Shikimate5-phosphate in the internal_Species. SHKK, no gene assigned.
- (S)-Dihydroorotate + Fumarate → Orotate + Succinate in the internal_Species. DHORDfum, no gene assigned.
- Orotidine5#-phosphate + Diphosphate ⇌ Orotate + 5-Phospho-alpha-D-ribose1-diphosphate in the internal_Species. ORPT, no gene assigned.
- ATP + 5-Phospho-alpha-D-ribose1-diphosphate → 1-(5-Phosphoribosyl)-ATP + Diphosphate in the internal_Species. ATPPRT, no gene assigned.
- H2O + 1-(5-Phosphoribosyl)-ATP → H+ + Diphosphate + 1-(5-Phosphoribosyl)-AMP in the internal_Species. PRATPP, no gene assigned.
- 1-(5-Phosphoribosyl)-AMP + H2O → 1-(5-Phosphoribosyl)-5-[(5-phosphoribosylamino)methylideneamino]imidazole-4-carboxamide in the internal_Species. PRAMPC, no gene assigned.
- 1-(5-Phosphoribosyl)-5-[(5-phosphoribosylamino)methylideneamino]imidazole-4-carboxamide ⇌ 5-[(5-phospho-1-deoxyribulos-1-ylamino)methylideneamino]-1-(5-phosphoribosyl)imidazole-4-carboxamide in the internal_Species. PRMICI, no gene assigned.
- Succinate (succ_e_ecoli2) ⇌ Succinate (succ_p_ecoli2) in the internal_Species. SUCCtex, no gene assigned.
- 2 glxBIO c + H+ → 2-Hydroxy-3-oxopropanoate + CO2 in the internal_Species. GLXCL, no gene assigned.
- Glycerol3-phosphate + Hexadecanoyl-phosphate(n-C16:1) → 1-hexadec-9-enoyl-sn-glycerol3-phosphate + H+ + Phosphate in the internal_Species. APG3PAT161, no gene assigned.
- 1-hexadec-9-enoyl-sn-glycerol3-phosphate + cis-hexadec-9-enoyl-[acyl-carrierprotein](n-C16:1) → 1,2-dihexadec-9-enoyl-sn-glycerol3-phosphate + acylcarrierprotein in the internal_Species. AGPAT161, no gene assigned.
- Glycerol3-phosphate + Hexadecanoyl-phosphate(n-C16:0) → 1-hexadecanoyl-sn-glycerol3-phosphate + H+ + Phosphate in the internal_Species. APG3PAT160, no gene assigned.
- 1-hexadecanoyl-sn-glycerol3-phosphate + Palmitoyl-ACP(n-C16:0ACP) → 1,2-dihexadecanoyl-sn-glycerol3-phosphate + acylcarrierprotein in the internal_Species. AGPAT160, no gene assigned.
- 2,3-Bis(3-hydroxytetradecanoyl)-beta-D-glucosaminyl1-phosphate + UDP-2,3-bis(3-hydroxytetradecanoyl)glucosamine → LipidADisaccharide + UDP + H+ in the internal_Species. LPADSS, no gene assigned.
- ATP + LipidADisaccharide → ADP + H+ + 2,3,2#3#-Tetrakis(beta-hydroxymyristoyl)-D-glucosaminyl-1,6-beta-D-glucosamine1,4#-bisphosphate in the internal_Species. TDSK, no gene assigned.
- H2O + UDP-2,3-bis(3-hydroxytetradecanoyl)glucosamine → 2 H+ + 2,3-Bis(3-hydroxytetradecanoyl)-beta-D-glucosaminyl1-phosphate + UMP in the internal_Species. USHD, no gene assigned.
- ATP + UMP ⇌ ADP + UDP in the internal_Species. UMPK, no gene assigned.
- Flavinadeninedinucleotidereduced + 2 H+ + IscUwithtwobound[2Fe-2S]clusters → IscUwithbound[4Fe-4S]cluster + Flavinadeninedinucleotideoxidized in the internal_Species. I4FE4SR, no gene assigned.
- 4 H+ + IscUwithbound[4Fe-4S]cluster → [4Fe-4S]iron-sulfurcluster + IscUscaffoldprotein in the internal_Species. I4FE4ST, no gene assigned.
- Carbamoylphosphate + Ornithine ⇌ L-Citrulline + H+ + Phosphate in the internal_Species. OCBT, no gene assigned.
- L-Citrulline + L-Aspartate + ATP → AMP + N(omega)-(L-Arginino)succinate + H+ + Diphosphate in the internal_Species. ARGSS, no gene assigned.
- Acetate (ac_e_ecoli2) ⇌ Acetate (ac_p_ecoli2) in the internal_Species. ACtex, no gene assigned.
- AMP + ATP ⇌ 2 ADP in the internal_Species. ADK1, no gene assigned.
- Adenosine + ATP → ADP + AMP + H+ in the internal_Species. ADNK1, no gene assigned.
- IMP + L-Aspartate + GTP → GDP + N6-(1,2-Dicarboxyethyl)-AMP + 2 H+ + Phosphate in the internal_Species. ADSS, no gene assigned.
- L-Aspartate + ATP + Ammonium → AMP + L-Asparagine + H+ + Diphosphate in the internal_Species. ASNS2, no gene assigned.
- L-Aspartate + H+ → beta-Alanine + CO2 in the internal_Species. ASP1DC, no gene assigned.
- ATP + H2O → ADP + H+ + Phosphate in the internal_Species. ATPM, no gene assigned.
- ADP + Phosphate + 4 H+ ⇌ ATP + 3 H+ + H2O in the internal_Species. ATPS4rpp, no gene assigned.
- Calcium (ca2_e_ecoli2) ⇌ Calcium (ca2_p_ecoli2) in the internal_Species. CA2tex, no gene assigned.
- Sodium (na1_p_ecoli2) + Calcium (ca2_c_ecoli2) ⇌ Sodium (na1_c_ecoli2) + Calcium (ca2_p_ecoli2) in the internal_Species. CAt6pp, no gene assigned.
- ATP + CO2 + Ammonium ⇌ ADP + Carbamoylphosphate + 2 H+ in the internal_Species. CBMKr, no gene assigned.
- Carbamoylphosphate + L-Aspartate → N-Carbamoyl-L-aspartate + H+ + Phosphate in the internal_Species. ASPCT, no gene assigned.
- (S)-Dihydroorotate + H2O ⇌ N-Carbamoyl-L-aspartate + H+ in the internal_Species. DHORTS, no gene assigned.
- Chloride (cl_e_ecoli2) ⇌ Chloride (cl_p_ecoli2) in the internal_Species. CLtex, no gene assigned.
- 2 Chloride (cl_p_ecoli2) + H+ (h_c_ecoli2) → 2 Chloride (cl_c_ecoli2) + H+ (h_p_ecoli2) in the internal_Species. CLt3 2pp, no gene assigned.
- CO2 (co2_e_ecoli2) ⇌ CO2 (co2_p_ecoli2) in the internal_Species. CO2tex, no gene assigned.
- CO2 (co2_p_ecoli2) ⇌ CO2 (co2_c_ecoli2) in the internal_Species. CO2tpp, no gene assigned.
- Co2+ (cobalt2_e_ecoli2) ⇌ Co2+ (cobalt2_p_ecoli2) in the internal_Species. COBALT2tex, no gene assigned.
- Co2+ (cobalt2_p_ecoli2) → Co2+ (cobalt2_c_ecoli2) in the internal_Species. COBALT2tpp, no gene assigned.
- GTP + H2O → cyclicpyranopterinmonophosphate + Diphosphate in the internal_Species. CPMPS, no gene assigned.
- Cu2+ (cu2_e_ecoli2) ⇌ Cu2+ (cu2_p_ecoli2) in the internal_Species. CU2tex, no gene assigned.
- Cu2+ (cu2_p_ecoli2) → Cu2+ (cu2_c_ecoli2) in the internal_Species. CU2tpp, no gene assigned.
- 0.5 O2 + Ubiquinol-8 + 4 H+ → Ubiquinone-8 + H2O + 4 H+ in the internal_Species. CYTBO3 4pp, no gene assigned.
- CMP + ATP ⇌ CDP + ADP in the internal_Species. CYTK1, no gene assigned.
- D-Lactate (lac__D_e_ecoli2) ⇌ D-Lactate (lac__D_p_ecoli2) in the internal_Species. D-LACtex, no gene assigned.
- dAMP + ATP ⇌ dADP + ADP in the internal_Species. DADK, no gene assigned.
- (R)-2,3-Dihydroxy-3-methylbutanoate → 3-Methyl-2-oxobutanoate + H2O in the internal_Species. DHAD1, no gene assigned.
- Deoxyuridine + ATP → dUMP + ADP + H+ in the internal_Species. DURIK1, no gene assigned.
- Ethanol (etoh_e_ecoli2) ⇌ Ethanol (etoh_p_ecoli2) in the internal_Species. ETOHtex, no gene assigned.
- Ethanol (etoh_p_ecoli2) ⇌ Ethanol (etoh_c_ecoli2) in the internal_Species. ETOHtrpp, no gene assigned.
- Dodecanoyl-CoA(n-C12:0CoA) + H2O → CoenzymeA + Dodecanoate(n-C12:0) + H+ in the internal_Species. FACOAE120, no gene assigned.
- H2O + Palmitoyl-CoA(n-C16:0CoA) → CoenzymeA + H+ + Hexadecanoate(n-C16:0) in the internal_Species. FACOAE160, no gene assigned.
- H2O + Hexadecenoyl-CoA(n-C16:1CoA) → CoenzymeA + H+ + Hexadecenoate(n-C16:1) in the internal_Species. FACOAE161, no gene assigned.
- Fe2+ (fe2_e_ecoli2) ⇌ Fe2+ (fe2_p_ecoli2) in the internal_Species. FE2tex, no gene assigned.
- Fe2+ (fe2_p_ecoli2) → Fe2+ (fe2_c_ecoli2) in the internal_Species. FE2tpp, no gene assigned.
- Fe3+ (fe3_e_ecoli2) ⇌ Fe3+ (fe3_p_ecoli2) in the internal_Species. FE3tex, no gene assigned.
- Fe3+ + ATP + H2O → ADP + Fe3+ + H+ + Phosphate in the internal_Species. FE3abcpp, no gene assigned.
- D-Glucose (glc__D_e_ecoli2) ⇌ D-Glucose (glc__D_p_ecoli2) in the internal_Species. GLCtex, no gene assigned.
- D-Glucose (glc__D_p_ecoli2) + H+ (h_p_ecoli2) → D-Glucose (glc__D_c_ecoli2) + H+ (h_c_ecoli2) in the internal_Species. GLCt2pp, no gene assigned.
- ATP + D-Glucose → ADP + D-Glucose6-phosphate + H+ in the internal_Species. HEX1, no gene assigned.
- Glycerol (glyc_e_ecoli2) ⇌ Glycerol (glyc_p_ecoli2) in the internal_Species. GLYCtex, no gene assigned.
- Glycerol (glyc_c_ecoli2) ⇌ Glycerol (glyc_p_ecoli2) in the internal_Species. GLYCtpp, no gene assigned.
- ATP + Glycerol → ADP + Glycerol3-phosphate + H+ in the internal_Species. GLYK, no gene assigned.
- Glycerol3-phosphate + Ubiquinone-8 → Dihydroxyacetonephosphate + Ubiquinol-8 in the internal_Species. G3PD5, no gene assigned.
- GTP + H2O → 2-Amino-4-hydroxy-6-(erythro-1,2,3-trihydroxypropyl)dihydropteridinetriphosphate + H+ + forBIO c in the internal_Species. GTPCI, no gene assigned.
- 2-Amino-4-hydroxy-6-(erythro-1,2,3-trihydroxypropyl)dihydropteridinetriphosphate + H2O → Dihydroneopterinmonophosphate + H+ + Diphosphate in the internal_Species. DNTPPA, no gene assigned.
- Dihydroneopterinmonophosphate + H2O → Dihydroneopterin + Phosphate in the internal_Species. DNMPPA, no gene assigned.
- Dihydroneopterin ⇌ 6-hydroxymethyldihydropterin + Glycolaldehyde in the internal_Species. DHNPA2r, no gene assigned.
- 6-hydroxymethyldihydropterin + ATP → 6-hydroxymethyl-dihydropterinpyrophosphate + AMP + H+ in the internal_Species. HPPK2, no gene assigned.
- GTP + 3 H2O → 2,5-Diamino-6-(ribosylamino)-4-(3H)-pyrimidinone5#-phosphate + 2 H+ + Diphosphate + forBIO c in the internal_Species. GTPCII2, no gene assigned.
- 2,5-Diamino-6-(ribosylamino)-4-(3H)-pyrimidinone5#-phosphate + H+ + H2O → 5-Amino-6-(5#-phosphoribosylamino)uracil + Ammonium in the internal_Species. DHPPDA2, no gene assigned.
- H2O (h2o_e_ecoli2) ⇌ H2O (h2o_p_ecoli2) in the internal_Species. H2Otex, no gene assigned.
- H2O (h2o_p_ecoli2) ⇌ H2O (h2o_c_ecoli2) in the internal_Species. H2Otpp, no gene assigned.
- H2 (h2_e_ecoli2) ⇌ H2 (h2_p_ecoli2) in the internal_Species. H2tex, no gene assigned.
- CO2 + H2O ⇌ H+ + Bicarbonate in the internal_Species. HCO3E, no gene assigned.
- ATP + L-Homoserine → O-Phospho-L-homoserine + ADP + H+ in the internal_Species. HSK, no gene assigned.
- H2O + O-Phospho-L-homoserine → Phosphate + L-Threonine in the internal_Species. THRS, no gene assigned.
- L-Threonine → 2-Oxobutanoate + Ammonium in the internal_Species. THRD L, no gene assigned.
- H+ (h_e_ecoli2) ⇌ H+ (h_p_ecoli2) in the internal_Species. Htex, no gene assigned.
- 3-Carboxy-2-hydroxy-4-methylpentanoate ⇌ 2-Isopropylmaleate + H2O in the internal_Species. IPPMIa, no gene assigned.
- potassium (k_e_ecoli2) ⇌ potassium (k_p_ecoli2) in the internal_Species. Ktex, no gene assigned.
- potassium (k_p_ecoli2) + H+ (h_p_ecoli2) → H+ (h_c_ecoli2) + potassium (k_c_ecoli2) in the internal_Species. Kt2pp, no gene assigned.
- Methanol (meoh_e_ecoli2) ⇌ Methanol (meoh_p_ecoli2) in the internal_Species. MEOHtex, no gene assigned.
- magnesium (mg2_e_ecoli2) ⇌ magnesium (mg2_p_ecoli2) in the internal_Species. MG2tex, no gene assigned.
- magnesium (mg2_p_ecoli2) + 2 H+ (h_c_ecoli2) ⇌ magnesium (mg2_c_ecoli2) + 2 H+ (h_p_ecoli2) in the internal_Species. MG2t3 2pp, no gene assigned.
- Mn2+ (mn2_e_ecoli2) ⇌ Mn2+ (mn2_p_ecoli2) in the internal_Species. MNtex, no gene assigned.
- Mn2+ (mn2_p_ecoli2) → Mn2+ (mn2_c_ecoli2) in the internal_Species. MN2tpp, no gene assigned.
- Molybdate (mobd_e_ecoli2) ⇌ Molybdate (mobd_p_ecoli2) in the internal_Species. MOBDtex, no gene assigned.
- Molybdate + ATP + H2O → ADP + H+ + Molybdate + Phosphate in the internal_Species. MOBDabcpp, no gene assigned.
- ATP + GDP ⇌ ADP + GTP in the internal_Species. NDPK1, no gene assigned.
- ATP + UDP ⇌ ADP + UTP in the internal_Species. NDPK2, no gene assigned.
- Ammonium (nh4_e_ecoli2) ⇌ Ammonium (nh4_p_ecoli2) in the internal_Species. NH4tex, no gene assigned.
- Ammonium (nh4_p_ecoli2) ⇌ Ammonium (nh4_c_ecoli2) in the internal_Species. NH4tpp, no gene assigned.
- nickel (ni2_e_ecoli2) ⇌ nickel (ni2_p_ecoli2) in the internal_Species. NI2tex, no gene assigned.
- nickel (ni2_p_ecoli2) → nickel (ni2_c_ecoli2) in the internal_Species. NI2tpp, no gene assigned.
- dAMP + H2O → Deoxyadenosine + Phosphate in the internal_Species. NTD6, no gene assigned.
- O2 (o2_e_ecoli2) ⇌ O2 (o2_p_ecoli2) in the internal_Species. O2tex, no gene assigned.
- O2 (o2_p_ecoli2) ⇌ O2 (o2_c_ecoli2) in the internal_Species. O2tpp, no gene assigned.
- Orotidine5#-phosphate + H+ → CO2 + UMP in the internal_Species. OMPDC, no gene assigned.
- Phosphate (pi_p_ecoli2) + H+ (h_p_ecoli2) ⇌ H+ (h_c_ecoli2) + Phosphate (pi_c_ecoli2) in the internal_Species. PIt2rpp, no gene assigned.
- Phosphate (pi_e_ecoli2) ⇌ Phosphate (pi_p_ecoli2) in the internal_Species. PItex, no gene assigned.
- ATP + Phosphate ⇌ ADP + Diphosphate in the internal_Species. PPKr, no gene assigned.
- 5-amino-1-(5-phospho-D-ribosyl)imidazole-4-carboxylate + L-Aspartate + ATP → (S)-2-[5-Amino-1-(5-phospho-D-ribosyl)imidazole-4-carboxamido]succinate + ADP + H+ + Phosphate in the internal_Species. PRASCSi, no gene assigned.
- Sodium (na1_p_ecoli2) + L-Proline (pro__L_p_ecoli2) → Sodium (na1_c_ecoli2) + L-Proline (pro__L_c_ecoli2) in the internal_Species. PROt4pp, no gene assigned.
- N-Succinyl-LL-2,6-diaminoheptanedioate + H2O → LL-2,6-Diaminoheptanedioate + Succinate in the internal_Species. SDPDS, no gene assigned.
- LL-2,6-Diaminoheptanedioate ⇌ meso-2,6-Diaminoheptanedioate in the internal_Species. DAPE, no gene assigned.
- meso-2,6-Diaminoheptanedioate + H+ → CO2 + L-Lysine in the internal_Species. DAPDC, no gene assigned.
- Sulfate (so4_e_ecoli2) ⇌ Sulfate (so4_p_ecoli2) in the internal_Species. SO4tex, no gene assigned.
- Sulfate (so4_p_ecoli2) + H+ (h_p_ecoli2) → H+ (h_c_ecoli2) + Sulfate (so4_c_ecoli2) in the internal_Species. SO4t2pp, no gene assigned.
- ATP + GTP + H2O + Sulfate → Adenosine5#-phosphosulfate + GDP + Phosphate + Diphosphate in the internal_Species. SADT2, no gene assigned.
- Adenosine5#-phosphosulfate + ATP → 3#-Phosphoadenylylsulfate + ADP + H+ in the internal_Species. ADSK, no gene assigned.
- Zinc (zn2_e_ecoli2) ⇌ Zinc (zn2_p_ecoli2) in the internal_Species. Zn2tex, no gene assigned.
- Zinc (zn2_p_ecoli2) → Zinc (zn2_c_ecoli2) in the internal_Species. ZN2tpp, no gene assigned.